1262897.0 (lanl/friendlyNets): Porphyrin and chlorophyll metabolism
Organism: Faecalibacterium sp. CAG:74
18 reactions and 7 genes.
The model file names no subsystems; reactions are grouped by the subsystem or pathway that their identifiers have in BiGG, VMH, KEGG or MetaCyc, so a group may be only a fragment of its pathway.

- L-Threonine phosphate + H+ → CO2 + (R)-1-Aminopropan-2-yl phosphate in the cytosol. L-threonine-O-3-phosphate carboxy-lyase (EC 4.1.1.81), encoded by CDE51450.1.
- (R)-1-Aminopropan-2-yl phosphate + Adenosylcobyric acid + ATP → Adenosyl cobinamide phosphate + ADP + Phosphate + H+ in the cytosol. adenosylcobyric acid:(R)-1-aminopropan-2-yl phosphate ligase (EC 6.3.1.10), encoded by CDE51453.1.
- GTP + Adenosyl cobinamide phosphate → PPi + H+ + Adenosylcobinamide-GDP in the cytosol. Adenosyl cobinamide phosphate guanyltransferase (EC 2.7.7.62), no gene assigned.
- Adenosylcobinamide-GDP + alpha-Ribazole ⇌ Calomide + H+ + GMP in the cytosol. Adenosylcobalamin 5'-phosphate synthase (EC 2.7.8.26), encoded by CDE51459.1.
- Adenosyl cobyrinate diamide + 4 H2O + 4 ATP + 4 L-Glutamine → 4 ADP + 4 Phosphate + 4 L-Glutamate + 4 H+ + Adenosylcobyric acid in the cytosol. adenosylcobyric acid synthase (glutamine-hydrolysing) (EC 6.3.5.10), encoded by CDE51451.1.
- tRNA-Glu + ATP + L-Glutamate → L-Glutamyl-tRNA-Glu + PPi + AMP + H+ in the cytosol. L-Glutamate:tRNA(Glu) ligase (AMP-forming) (EC 6.1.1.17, 6.1.1.24), encoded by CDE51593.1 or CDE51593.1.
- 1-Aminopropan-2-ol + ATP + Adenosylcobyric acid → Adenosyl cobinamide + ADP + Phosphate + H+ in the cytosol. adenosylcobyric acid:(R)-1-aminopropan-2-ol ligase (ADP-forming) (EC 6.3.1.10), encoded by CDE51453.1.
- ATP + Adenosyl cobinamide → ADP + H+ + Adenosyl cobinamide phosphate in the cytosol. Adenosyl cobinamide kinase (EC 2.7.1.156), no gene assigned.
- Dimethylbenzimidazole + Nicotinate ribonucleotide ⇌ H+ + Niacin + alpha-Ribazole 5'-phosphate in the cytosol. Nicotinate-nucleotide:dimethylbenzimidazole phospho-D-ribosyltransferase (EC 2.4.2.21), encoded by CDE51455.1.
- alpha-Ribazole 5'-phosphate + H2O → alpha-Ribazole + Phosphate in the cytosol. alpha-ribazole 5-phosphate phosphatase (EC 3.1.3.73), encoded by CDE51468.1.
- 2 5-Aminolevulinate → 2 H2O + H+ + Porphobilinogen in the cytosol. 5-aminolevulinate hydro-lyase (adding 5-aminolevulinate and cyclizing; porphobilinogen-forming) (EC 4.2.1.24), no gene assigned.
- 4 Porphobilinogen + H2O → Hydroxymethylbilane + 4 NH3 in the cytosol. porphobilinogen:(4-[2-carboxyethyl]-3-[carboxymethyl]pyrrol-2-yl)methyltransferase (hydrolysing) (EC 2.5.1.61, 4.3.1.8), no gene assigned.
- Hydroxymethylbilane → UroporphyrinogenIII + H2O in the cytosol. Hydroxymethylbilane hydro-lyase(cyclizing) (EC 4.2.1.75), no gene assigned.
- 2 S-Adenosyl-L-methionine + UroporphyrinogenIII → 2 S-Adenosyl-homocysteine + H+ + Precorrin 2 in the cytosol. S-Adenosyl-L-methionine:uroporphyrin-III C-methyltransferase (EC 2.1.1.107), no gene assigned.
- Precorrin 2 + NAD → Sirohydrochlorin + NADH + 2 H+ in the cytosol. S-Adenosyl-L-methionine:uroporphyrin-III C-methyltransferase (EC 1.3.1.76), no gene assigned.
- Sirohydrochlorin + Fe2+ → 2 H+ + Siroheme in the cytosol. S-Adenosyl-L-methionine:uroporphyrin-III C-methyltransferase (EC 4.99.1.4), no gene assigned.
- ATP + H+ + Cobinamide → Triphosphate + Adenosyl cobinamide in the cytosol. ATP:cobinamide Cobeta-adenosyltransferase (EC 2.5.1.17), no gene assigned.
- NAD + 7(1)-Hydroxychlorophyll a → NADH + H+ + Chlorophyll b in the cytosol. 7(1)-hydroxychlorophyll-a:NAD+ oxidoreductase (EC 1.1.1.294), no gene assigned.